# Cardiolipin Biosynthesis CL(20:4(5Z,8Z,11Z,14Z)/22:6(4Z,7Z,10Z,13Z,16Z,19Z)/22:6(4Z,7Z,10Z,13Z,16Z,19Z)/20:4(5Z,8Z,11Z,14Z)) (SMP0029807, PW030684)

Organism: Homo sapiens
Category: Metabolic

## Description
Cardiolipin (CL) is an important component of the inner mitochondrial membrane where it constitutes about 20% of the total lipid composition. It is essential for the optimal function of numerous enzymes that are involved in mitochondrial energy metabolism. (Wikipedia) Cardiolipin biosynthesis occurs mainly in the mitochondria, but there also exists an alternative synthesis route for CDP-diacylglycerol that takes place in the endoplasmic reticulum. This second route may supplement this pathway. All membrane-localized enzymes are coloured dark green in the image. First, dihydroxyacetone phosphate (or glycerone phosphate) from glycolysis is used by the cytosolic enzyme glycerol-3-phosphate dehydrogenase [NAD(+)] to synthesize sn-glycerol 3-phosphate. Second, the mitochondrial outer membrane enzyme glycerol-3-phosphate acyltransferase esterifies an acyl-group to the sn-1 position of sn-glycerol 3-phosphate to form 1-acyl-sn-glycerol 3-phosphate (lysophosphatidic acid or LPA). Third, the enzyme 1-acyl-sn-glycerol-3-phosphate acyltransferase converts LPA into phosphatidic acid (PA or 1,2-diacyl-sn-glycerol 3-phosphate) by esterifying an acyl-group to the sn-2 position of the glycerol backbone. PA is then transferred to the inner mitochondrial membrane to continue cardiolipin synthesis. Fourth, magnesium-dependent phosphatidate cytidylyltransferase catalyzes the conversion of PA into CDP-diacylglycerol. Fifth, CDP-diacylglycerol--glycerol-3-phosphate 3-phosphatidyltransferase synthesizes phosphatidylglycerophosphate (PGP). Sixth, phosphatidylglycerophosphatase and protein-tyrosine phosphatase dephosphorylates PGP to form phosphatidylglycerol (PG). Last, cardiolipin synthase catalyzes the synthesis of cardiolipin by transferring a phosphatidyl group from a second CDP-diacylglycerol to PG. It requires a divalent metal cation cofactor.

## Reactions and transport
1. NADH + Dihydroxyacetone phosphate + Hydrogen Ion => NAD + Glycerol 3-phosphate; enzyme: Glycerol-3-phosphate dehydrogenase [NAD(+)], cytoplasmic (GPD1)
2. Arachidonyl-CoA + Glycerol 3-phosphate => Coenzyme A + LPA(20:4(5Z,8Z,11Z,14Z)/0:0); enzyme: Glycerol-3-phosphate acyltransferase 1, mitochondrial (GPAM)
3. Docosahexaenoyl-CoA + LPA(20:4(5Z,8Z,11Z,14Z)/0:0) => Coenzyme A + PA(20:4(5Z,8Z,11Z,14Z)/22:6(4Z,7Z,10Z,13Z,16Z,19Z)); enzyme: 1-acyl-sn-glycerol-3-phosphate acyltransferase epsilon (AGPAT5)
4. Cytidine triphosphate + PA(20:4(5Z,8Z,11Z,14Z)/22:6(4Z,7Z,10Z,13Z,16Z,19Z)) => CDP-DG(20:4(5Z,8Z,11Z,14Z)/22:6(4Z,7Z,10Z,13Z,16Z,19Z)) + Pyrophosphate; enzyme: Phosphatidate cytidylyltransferase 2 (CDS2); EC 2.7.7.41
5. CDP-DG(20:4(5Z,8Z,11Z,14Z)/22:6(4Z,7Z,10Z,13Z,16Z,19Z)) + Glycerol 3-phosphate => PGP(20:4(5Z,8Z,11Z,14Z)/22:6(4Z,7Z,10Z,13Z,16Z,19Z)) + Cytidine monophosphate; enzyme: CDP-diacylglycerol--glycerol-3-phosphate 3-phosphatidyltransferase, mitochondrial (PGS1); EC 2.7.8.5
6. PGP(20:4(5Z,8Z,11Z,14Z)/22:6(4Z,7Z,10Z,13Z,16Z,19Z)) + Water => PG(20:4(5Z,8Z,11Z,14Z)/22:6(4Z,7Z,10Z,13Z,16Z,19Z)) + Phosphate; enzyme: Phosphatidylglycerophosphatase and protein-tyrosine phosphatase 1 (PTPMT1)
7. PG(20:4(5Z,8Z,11Z,14Z)/22:6(4Z,7Z,10Z,13Z,16Z,19Z)) + CDP-DG(22:6(4Z,7Z,10Z,13Z,16Z,19Z)/20:4(5Z,8Z,11Z,14Z)) => Cytidine monophosphate + CL(20:4(5Z,8Z,11Z,14Z)/22:6(4Z,7Z,10Z,13Z,16Z,19Z)/22:6(4Z,7Z,10Z,13Z,16Z,19Z)/20:4(5Z,8Z,11Z,14Z)); enzyme: Cardiolipin synthase (CRLS1)

## Linked pathways
Glycolysis via Dihydroxyacetone phosphate

## Proteins
Phosphatidate cytidylyltransferase 2 (CDS2, O95674); Cardiolipin synthase (CRLS1, Q9UJA2); CDP-diacylglycerol--glycerol-3-phosphate 3-phosphatidyltransferase, mitochondrial (PGS1, Q32NB8); Glycerol-3-phosphate acyltransferase 1, mitochondrial (GPAM, Q9HCL2); Glycerol-3-phosphate dehydrogenase [NAD(+)], cytoplasmic (GPD1, P21695); Phosphatidylglycerophosphatase and protein-tyrosine phosphatase 1 (PTPMT1, Q8WUK0); 1-acyl-sn-glycerol-3-phosphate acyltransferase epsilon (AGPAT5, Q9NUQ2)

## Metabolites
Arachidonyl-CoA; CDP-DG(20:4(5Z,8Z,11Z,14Z)/22:6(4Z,7Z,10Z,13Z,16Z,19Z)); CDP-DG(22:6(4Z,7Z,10Z,13Z,16Z,19Z)/20:4(5Z,8Z,11Z,14Z)); CL(20:4(5Z,8Z,11Z,14Z)/22:6(4Z,7Z,10Z,13Z,16Z,19Z)/22:6(4Z,7Z,10Z,13Z,16Z,19Z)/20:4(5Z,8Z,11Z,14Z)); Coenzyme A; Cytidine monophosphate; Cytidine triphosphate; Dihydroxyacetone phosphate; Docosahexaenoyl-CoA; Glycerol 3-phosphate; Hydrogen Ion; LPA(20:4(5Z,8Z,11Z,14Z)/0:0); NAD; NADH; PA(20:4(5Z,8Z,11Z,14Z)/22:6(4Z,7Z,10Z,13Z,16Z,19Z)); PG(20:4(5Z,8Z,11Z,14Z)/22:6(4Z,7Z,10Z,13Z,16Z,19Z)); PGP(20:4(5Z,8Z,11Z,14Z)/22:6(4Z,7Z,10Z,13Z,16Z,19Z)); Phosphate; Pyrophosphate; Water

## References
PMID 16678169, PMID 21173190, PMID 22409430, PMID 18238778, PMID 16460752, PMID 24549054, PMID 7772607, PMID 14702039, PMID 17974005